One subsystem of CD196 (qBioTurin/EpiCell_CDifficile), a genome-scale metabolic model of Clostridioides difficile CD196: 172 reactions and 22 genes (part 1 of 2).

1. 1,3-propanediol dehydrogenase, reversible
   3-Hydroxypropanal + proton + Nicotinamide adenine dinucleotide - reduced ⇌ Propane-1,3-diol + Nicotinamide adenine dinucleotide  (cytosol)
   Genes: 645462.11.peg.298

2. 14-methyl-hexa-decanoyl-ACP[acyl-carrier-protein] transferase
   Coenzyme A + 14-methyl-hexa-decanoyl-ACP ⇌ acyl carrier protein + fa12coa,Anteiso-C17:0 CoA Anteisoheptadecanoyl-CoA  (cytosol)
   Genes: 645462.11.peg.1091 or 645462.11.peg.1092

3. 2-methylbutanoyl-CoA[acyl-carrier-protein] transferase
   2-methylbutanoyl-CoA(4-) + acyl carrier protein ⇌ Coenzyme A + 2-methylbutanoyl-ACP,2-methylbutyryl-ACP  (cytosol)
   Genes: 645462.11.peg.1091 or 645462.11.peg.1092

4. 12-methyl-tetra-decanoyl-ACP[acyl-carrier-protein] transferase
   Coenzyme A + 12-methyl-tetra-decanoyl-ACP ⇌ acyl carrier protein + fa4coa,Anteiso-C15:0 CoA Anteisopentadecanoyl-CoA  (cytosol)
   Genes: 645462.11.peg.1091 or 645462.11.peg.1092

5. 2-methylpropionyl-CoA[acyl-carrier-protein] transferase
   acyl carrier protein + isobutyryl-CoA(4-) ⇌ Coenzyme A + 2-methylpropionyl-ACP,isobutyryl-ACP  (cytosol)
   Genes: 645462.11.peg.1091 or 645462.11.peg.1092

6. 14-methyl-pentadecanoyl-ACP[acyl-carrier-protein] transferase
   Coenzyme A + 14-methyl-pentadecanoyl-ACP ⇌ acyl carrier protein + fa6coa,Iso-C16:0 CoA Isohexadecanoyl-CoA  (cytosol)
   Genes: 645462.11.peg.1091 or 645462.11.peg.1092

7. 15-methyl-hexa-decanoyl-ACP[acyl-carrier-protein] transferase
   Coenzyme A + 15-methyl-hexa-decanoyl-ACP ⇌ acyl carrier protein + fa11coa, Iso-C17:0 CoA Isoheptadecanoyl-CoA  (cytosol)
   Genes: 645462.11.peg.1091 or 645462.11.peg.1092

8. 13-methyl-tetra-decanoyl-ACP[acyl-carrier-protein] transferase
   Coenzyme A + 13-methyl-tetra-decanoyl-ACP ⇌ acyl carrier protein + fa3coa,Iso-C15:0 CoA Isopentadecanoyl-CoA  (cytosol)
   Genes: 645462.11.peg.1091 or 645462.11.peg.1092

9. 12-methyl-tridecanoyl-ACP[acyl-carrier-protein] transferase
   Coenzyme A + 12-methyl-tridecanoyl-ACP ⇌ acyl carrier protein + fa1coa,Iso-C14:0 CoA Isotetradecanoyl-CoA  (cytosol)
   Genes: 645462.11.peg.1091 or 645462.11.peg.1092

10. 3-methylbutanoyl-CoA[acyl-carrier-protein] transferase
   acyl carrier protein + Isovaleryl-CoA ⇌ Coenzyme A + 3-methylbutanoyl-ACP,isovaleryl-ACP  (cytosol)
   Genes: 645462.11.peg.1091 or 645462.11.peg.1092

11. hexadecanoyl-ACP[acyl-carrier-protein] transferase
   Coenzyme A + Palmitoyl-ACP (n-C16:0ACP) ⇌ acyl carrier protein + Palmitoyl-CoA (n-C16:0CoA)  (cytosol)
   Genes: 645462.11.peg.1091 or 645462.11.peg.1092

12. stearyl-ACP[acyl-carrier-protein] transferase
   Coenzyme A + Octadecanoyl-ACP (n-C18:0ACP) ⇌ acyl carrier protein + Stearoyl-CoA (n-C18:0CoA)  (cytosol)
   Genes: 645462.11.peg.1091 or 645462.11.peg.1092

13. tetradecanoyl-ACP[acyl-carrier-protein] transferase
   Coenzyme A + Myristoyl-ACP (n-C14:0ACP) ⇌ acyl carrier protein + Tetradecanoyl-CoA (n-C14:0CoA)  (cytosol)
   Genes: 645462.11.peg.1091 or 645462.11.peg.1092

14. myristoyl-1-acylglycerol-3-phosphate O-acyltransferase
   Tetradecanoyl-CoA (n-C14:0CoA) + 1-tetradecanoyl-sn-glycerol 3-phosphate → Coenzyme A + 1,2-ditetradecanoyl-sn-glycerol 3-phosphate  (cytosol)
   Genes: 645462.11.peg.1847 or 645462.11.peg.1743

15. CDP-diacylglycerol synthetase (n-C14:0), EC 2.7.7.41
   proton + 1,2-ditetradecanoyl-sn-glycerol 3-phosphate + CTP → Diphosphate + CDP-1,2-ditetradecanoylglycerol  (cytosol)
   Genes: 645462.11.peg.2124

16. Phosphatidylglycerol synthase (n-C14:0)
   CDP-1,2-ditetradecanoylglycerol + Glycerol 3-phosphate → proton + CMP + Phosphatidylglycerophosphate (ditetradecanoyl, n-C14:0)  (cytosol)
   Genes: 645462.11.peg.1249

17. phosphatidylglycerol phosphate phosphatase (n-C14:0)
   Water + Phosphatidylglycerophosphate (ditetradecanoyl, n-C14:0) → hydrogenphosphate + Phosphatidylglycerol (ditetradecanoyl, n-C14:0)  (cytosol)
   Genes: 645462.11.peg.2687

18. myristoyl-cardiolipin synthase
   2 Phosphatidylglycerol (ditetradecanoyl, n-C14:0) ⇌ Glycerol + cardiolipin (tetratetradecanoyl, n-C14:0)  (cytosol)
   Genes: 645462.11.peg.209 or 645462.11.peg.3385

19. palmitoyl-cardiolipin synthase
   2 Phosphatidylglycerol (dihexadecanoyl, n-C16:0) ⇌ Glycerol + cardiolipin (tetrahexadecanoyl, n-C16:0)  (cytosol)
   Genes: 645462.11.peg.209 or 645462.11.peg.3385

20. stearoyl-cardiolipin synthase
   2 Phosphatidylglycerol (dioctadecanoyl, n-C18:0) ⇌ Glycerol + cardiolipin (tetraoctadecanoyl, n-C18:0)  (cytosol)
   Genes: 645462.11.peg.209 or 645462.11.peg.3385

21. anteisopentadecanoyl-cardiolipin synthase
   2 Phosphatidylglycerol (12-methyl-tetradecanoyl, anteiso-C15) ⇌ Glycerol + cardiolipin (12-methyl-tetradecanoyl, anteiso-C15)  (cytosol)
   Genes: 645462.11.peg.209 or 645462.11.peg.3385

22. anteisoheptadecanoyl-cardiolipin synthase
   2 Phosphatidylglycerol (14-methyl-hexadecanoyl, anteiso-C17) ⇌ Glycerol + cardiolipin (14-methyl-hexadecanoyl, anteiso-C17)  (cytosol)
   Genes: 645462.11.peg.209 or 645462.11.peg.3385

23. isotetradecanoyl-cardiolipin synthase
   2 Phosphatidylglycerol (12-methyltridecanoyl, iso-C14) ⇌ Glycerol + cardiolipin (12-methyl-tridecanoyl, iso-C14)  (cytosol)
   Genes: 645462.11.peg.209 or 645462.11.peg.3385

24. isopentadecanoyl-cardiolipin synthase
   2 Phosphatidylglycerol (13-methyltetradecanoyl, iso-C15) ⇌ Glycerol + cardiolipin (13-methyl-tetradecanoyl, iso-C15)  (cytosol)
   Genes: 645462.11.peg.209 or 645462.11.peg.3385

25. isohexadecanoyl-cardiolipin synthase
   2 Phosphatidylglycerol (14-methylpentadecanoyl, iso-C16) ⇌ Glycerol + cardiolipin (14-methyl-pentadecanoyl, iso-C16)  (cytosol)
   Genes: 645462.11.peg.209 or 645462.11.peg.3385

26. isoheptadecanoyl-cardiolipin synthase
   2 Phosphatidylglycerol (15-methyl-hexadecanoyl, iso-C17) ⇌ Glycerol + cardiolipin (15-methyl-hexadecanoyl, iso-C17)  (cytosol)
   Genes: 645462.11.peg.209 or 645462.11.peg.3385

27. glycerol kinase, EC 2.7.1.30
   ATP + Glycerol → proton + ADP + Glycerol 3-phosphate  (cytosol)
   Genes: 645462.11.peg.731 or 645462.11.peg.1309

28. glycerol-3-phosphate acyltransferase (C12:0), EC 2.3.1.15
   Dodecanoyl-ACP (n-C12:0ACP) + Glycerol 3-phosphate → acyl carrier protein + 1-acyl-sn-glycerol 3-phosphate(2-)  (cytosol)
   Genes: 645462.11.peg.2628 and 645462.11.peg.1088

29. 1-tetradecanoyl-sn-glycerol 3-phosphate O-acyltransferase (n-C12:0), EC 2.3.1.51
   Dodecanoyl-ACP (n-C12:0ACP) + 1-acyl-sn-glycerol 3-phosphate(2-) → acyl carrier protein + 1,2-didodecanoyl-sn-glycerol 3-phosphate  (cytosol)
   Genes: 645462.11.peg.1847 or 645462.11.peg.1743

30. CDP-diacylglycerol synthetase (n-C12:0), EC 2.7.7.41
   proton + CTP + 1,2-didodecanoyl-sn-glycerol 3-phosphate → Diphosphate + CDP-1,2-didodecanoylglycerol  (cytosol)
   Genes: 645462.11.peg.2124

31. Phosphatidylglycerol synthase (n-C12:0), EC 2.7.8.5
   CDP-1,2-didodecanoylglycerol + Glycerol 3-phosphate → proton + CMP + Phosphatidylglycerophosphate (didodecanoyl, n-C12:0)  (cytosol)
   Genes: 645462.11.peg.1249

32. phosphatidylglycerol phosphate phosphatase (n-C14:0), EC 3.1.3.27
   Water + Phosphatidylglycerophosphate (didodecanoyl, n-C12:0) → hydrogenphosphate + Phosphatidylglycerol (didodecanoyl, n-C12:0)  (cytosol)
   Genes: 645462.11.peg.2687

33. Phosphatidylserine syntase (n-C12:0), EC 2.7.8.8
   CDP-1,2-didodecanoylglycerol + L-serine → proton + CMP + phosphatidylserine (didodecanoyl, n-C12:0)  (cytosol)

34. Phosphatidylserine decarboxylase (n-C12:0), EC 4.1.1.65
   proton + phosphatidylserine (didodecanoyl, n-C12:0) → carbon dioxide + phosphatidylethanolamine (didodecanoyl, n-C12:0)  (cytosol)

35. Lysophospholipase L1 (2-acylglycerophosphotidate, n-C12:0)
   Water + 1-acyl-sn-glycerol 3-phosphate(2-) → proton + laurate + Glycerol 3-phosphate  (cytosol)
   Genes: 645462.11.peg.1580 or 645462.11.peg.1583

36. glycerol-3-phosphate acyltransferase (C14:0), EC 2.3.1.15
   Myristoyl-ACP (n-C14:0ACP) + Glycerol 3-phosphate → acyl carrier protein + 1-tetradecanoyl-sn-glycerol 3-phosphate  (cytosol)
   Genes: 645462.11.peg.2628 and 645462.11.peg.1088

37. 1-tetradecanoyl-sn-glycerol 3-phosphate O-acyltransferase (n-C14:0), EC 2.3.1.51
   Myristoyl-ACP (n-C14:0ACP) + 1-tetradecanoyl-sn-glycerol 3-phosphate → acyl carrier protein + 1,2-ditetradecanoyl-sn-glycerol 3-phosphate  (cytosol)
   Genes: 645462.11.peg.1847 or 645462.11.peg.1743

38. Lysophospholipase L1 (2-acylglycerophosphotidate, n-C14:0)
   Water + 1-tetradecanoyl-sn-glycerol 3-phosphate → proton + tetradecanoate (n-C14:0) + Glycerol 3-phosphate  (cytosol)
   Genes: 645462.11.peg.1580 or 645462.11.peg.1583

39. glycerol-3-phosphate acyltransferase (C14:1), EC 2.3.1.15
   cis-tetradec-7-enoyl-[acyl-carrier protein] (n-C14:1) + Glycerol 3-phosphate → acyl carrier protein + 1-tetradec-7-enoyl-sn-glycerol 3-phosphate  (cytosol)
   Genes: 645462.11.peg.2628 and 645462.11.peg.1088

40. 1-tetradec-7-enoyl-sn-glycerol 3-phosphate O-acyltransferase (n-C14:1), EC 2.3.1.51
   1-tetradec-7-enoyl-sn-glycerol 3-phosphate + cis-tetradec-7-enoyl-[acyl-carrier protein] (n-C14:1) → acyl carrier protein + 1,2-ditetradec-7-enoyl-sn-glycerol 3-phosphate  (cytosol)
   Genes: 645462.11.peg.1847 or 645462.11.peg.1743

41. CDP-diacylglycerol synthetase (n-C14:1), EC 2.7.7.41
   proton + CTP + 1,2-ditetradec-7-enoyl-sn-glycerol 3-phosphate → Diphosphate + CDP-1,2-ditetradec-7-enoylglycerol  (cytosol)
   Genes: 645462.11.peg.2124

42. Phosphatidylglycerol synthase (n-C14:1)
   CDP-1,2-ditetradec-7-enoylglycerol + Glycerol 3-phosphate → proton + CMP + Phosphatidylglycerophosphate (ditetradec-7-enoyl, n-C14:1)  (cytosol)
   Genes: 645462.11.peg.1249

43. phosphatidylglycerol phosphate phosphatase (n-C14:1)
   Water + Phosphatidylglycerophosphate (ditetradec-7-enoyl, n-C14:1) → hydrogenphosphate + Phosphatidylglycerol (ditetradec-7-enoyl, n-C14:1)  (cytosol)
   Genes: 645462.11.peg.2687

44. Lysophospholipase L1 (2-acylglycerophosphotidate, n-C14:1)
   Water + 1-tetradec-7-enoyl-sn-glycerol 3-phosphate → proton + Glycerol 3-phosphate + tetradecenoate (n-C14:1)  (cytosol)
   Genes: 645462.11.peg.1580 or 645462.11.peg.1583

45. glycerol-3-phosphate acyltransferase (C16:0), EC 2.3.1.15
   Palmitoyl-ACP (n-C16:0ACP) + Glycerol 3-phosphate → acyl carrier protein + 1-hexadecanoyl-sn-glycerol 3-phosphate  (cytosol)
   Genes: 645462.11.peg.2628 and 645462.11.peg.1088

46. palmitoyl-1-acylglycerol-3-phosphate O-acyltransferase
   Palmitoyl-CoA (n-C16:0CoA) + 1-hexadecanoyl-sn-glycerol 3-phosphate → Coenzyme A + 1,2-dihexadecanoyl-sn-glycerol 3-phosphate  (cytosol)
   Genes: 645462.11.peg.1847 or 645462.11.peg.1743

47. CDP-diacylglycerol synthetase (n-C16:0), EC 2.7.7.41
   proton + 1,2-dihexadecanoyl-sn-glycerol 3-phosphate + CTP → Diphosphate + CDP-1,2-dihexadecanoylglycerol  (cytosol)
   Genes: 645462.11.peg.2124

48. Phosphatidylglycerol synthase (n-C16:0), EC 2.7.8.5
   CDP-1,2-dihexadecanoylglycerol + Glycerol 3-phosphate → proton + CMP + Phosphatidylglycerophosphate (dihexadecanoyl, n-C16:0)  (cytosol)
   Genes: 645462.11.peg.1249

49. phosphatidylglycerol phosphate phosphatase (n-C16:0), EC 3.1.3.27
   Water + Phosphatidylglycerophosphate (dihexadecanoyl, n-C16:0) → hydrogenphosphate + Phosphatidylglycerol (dihexadecanoyl, n-C16:0)  (cytosol)
   Genes: 645462.11.peg.2687

50. Phosphatidylserine syntase (n-C16:0), EC 2.7.8.8
   CDP-1,2-dihexadecanoylglycerol + L-serine → proton + CMP + phosphatidylserine (dihexadecanoyl, n-C16:0)  (cytosol)

51. Phosphatidylserine decarboxylase (n-C16:0), EC 4.1.1.65
   proton + phosphatidylserine (dihexadecanoyl, n-C16:0) → carbon dioxide + phosphatidylethanolamine (dihexadecanoyl, n-C16:0)  (cytosol)

52. 1-hexadecanoyl-sn-glycerol 3-phosphate O-acyltransferase (n-C16:0), EC 2.3.1.51
   Palmitoyl-ACP (n-C16:0ACP) + 1-hexadecanoyl-sn-glycerol 3-phosphate → acyl carrier protein + 1,2-dihexadecanoyl-sn-glycerol 3-phosphate  (cytosol)
   Genes: 645462.11.peg.1847 or 645462.11.peg.1743

53. Lysophospholipase L1 (2-acylglycerophosphotidate, n-C16:0)
   Water + 1-hexadecanoyl-sn-glycerol 3-phosphate → proton + Hexadecanoate (n-C16:0) + Glycerol 3-phosphate  (cytosol)
   Genes: 645462.11.peg.1580 or 645462.11.peg.1583

54. glycerol-3-phosphate acyltransferase (C16:1), EC 2.3.1.15
   cis-hexadec-9-enoyl-[acyl-carrier protein] (n-C16:1) + Glycerol 3-phosphate → acyl carrier protein + 1-hexadec-9-enoyl-sn-glycerol 3-phosphate  (cytosol)
   Genes: 645462.11.peg.2628 and 645462.11.peg.1088

55. 1-hexadec-7-enoyl-sn-glycerol 3-phosphate O-acyltransferase (n-C16:1), EC 2.3.1.51
   1-hexadec-9-enoyl-sn-glycerol 3-phosphate + cis-hexadec-9-enoyl-[acyl-carrier protein] (n-C16:1) → acyl carrier protein + 1,2-dihexadec-9-enoyl-sn-glycerol 3-phosphate  (cytosol)
   Genes: 645462.11.peg.1847 or 645462.11.peg.1743

56. CDP-diacylglycerol synthetase (n-C16:1), EC 2.7.7.41
   proton + CTP + 1,2-dihexadec-9-enoyl-sn-glycerol 3-phosphate → Diphosphate + CDP-1,2-dihexadec-9-enoylglycerol  (cytosol)
   Genes: 645462.11.peg.2124

57. Phosphatidylglycerol synthase (n-C16:1), EC 2.7.8.5
   CDP-1,2-dihexadec-9-enoylglycerol + Glycerol 3-phosphate → proton + CMP + Phosphatidylglycerophosphate (dihexadec-9-enoyl, n-C16:1)  (cytosol)
   Genes: 645462.11.peg.1249

58. phosphatidylglycerol phosphate phosphatase (n-C16:1), EC 3.1.3.27
   Water + Phosphatidylglycerophosphate (dihexadec-9-enoyl, n-C16:1) → hydrogenphosphate + Phosphatidylglycerol (dihexadec-9-enoyl, n-C16:1)  (cytosol)
   Genes: 645462.11.peg.2687

59. Lysophospholipase L1 (2-acylglycerophosphotidate, n-C16:1)
   Water + 1-hexadec-9-enoyl-sn-glycerol 3-phosphate → proton + Hexadecenoate (n-C16:1) + Glycerol 3-phosphate  (cytosol)
   Genes: 645462.11.peg.1580 or 645462.11.peg.1583

60. glycerol-3-phosphate acyltransferase (C18:0), EC 2.3.1.15
   Octadecanoyl-ACP (n-C18:0ACP) + Glycerol 3-phosphate → acyl carrier protein + 1-octadecanoyl-sn-glycerol 3-phosphate  (cytosol)
   Genes: 645462.11.peg.2628 and 645462.11.peg.1088

61. stearoyl-1-acylglycerol-3-phosphate O-acyltransferase
   Stearoyl-CoA (n-C18:0CoA) + 1-octadecanoyl-sn-glycerol 3-phosphate → Coenzyme A + 1,2-dioctadecanoyl-sn-glycerol 3-phosphate  (cytosol)
   Genes: 645462.11.peg.1847 or 645462.11.peg.1743

62. CDP-diacylglycerol synthetase (n-C18:0), EC 2.7.7.41
   proton + 1,2-dioctadecanoyl-sn-glycerol 3-phosphate + CTP → Diphosphate + CDP-1,2-dioctadecanoylglycerol  (cytosol)
   Genes: 645462.11.peg.2124

63. Phosphatidylglycerol synthase (n-C18:0), EC 2.7.8.5
   CDP-1,2-dioctadecanoylglycerol + Glycerol 3-phosphate → proton + CMP + Phosphatidylglycerophosphate (dioctadecanoyl, n-C18:0)  (cytosol)
   Genes: 645462.11.peg.1249

64. phosphatidylglycerol phosphate phosphatase (n-C18:0), EC 3.1.3.27
   Water + Phosphatidylglycerophosphate (dioctadecanoyl, n-C18:0) → hydrogenphosphate + Phosphatidylglycerol (dioctadecanoyl, n-C18:0)  (cytosol)
   Genes: 645462.11.peg.2687

65. Phosphatidylserine syntase (n-C18:0), EC 2.7.8.8
   CDP-1,2-dioctadecanoylglycerol + L-serine → proton + CMP + phosphatidylserine (dioctadecanoyl, n-C18:0)  (cytosol)

66. Phosphatidylserine decarboxylase (n-C18:0), EC 4.1.1.65
   proton + phosphatidylserine (dioctadecanoyl, n-C18:0) → carbon dioxide + phosphatidylethanolamine (dioctadecanoyl, n-C18:0)  (cytosol)

67. Phosphatidate phosphatase (n-C18:0)
   Water + 1,2-dioctadecanoyl-sn-glycerol 3-phosphate → 1,2-Diacyl-sn-glycerol (dioctadecanoyl, n-C18:0) + hydrogenphosphate  (cytosol)

68. diacylglycerol kinase (n-C18:0)
   1,2-Diacyl-sn-glycerol (dioctadecanoyl, n-C18:0) + ATP → proton + ADP + 1,2-dioctadecanoyl-sn-glycerol 3-phosphate  (cytosol)
   Genes: 645462.11.peg.2432

69. 1-octadecanoyl-sn-glycerol 3-phosphate O-acyltransferase (n-C18:0), EC 2.3.1.51
   1-octadecanoyl-sn-glycerol 3-phosphate + Octadecanoyl-ACP (n-C18:0ACP) → acyl carrier protein + 1,2-dioctadecanoyl-sn-glycerol 3-phosphate  (cytosol)
   Genes: 645462.11.peg.1847 or 645462.11.peg.1743

70. Lysophospholipase L1 (2-acylglycerophosphotidate, n-C18:0)
   Water + 1-octadecanoyl-sn-glycerol 3-phosphate → proton + octadecanoate (n-C18:0) + Glycerol 3-phosphate  (cytosol)
   Genes: 645462.11.peg.1580 or 645462.11.peg.1583

71. glycerol-3-phosphate acyltransferase (C18:1), EC 2.3.1.15
   cis-octadec-11-enoyl-[acyl-carrier protein] (n-C18:1) + Glycerol 3-phosphate → acyl carrier protein + 1-octadec-11-enoyl-sn-glycerol 3-phosphate  (cytosol)
   Genes: 645462.11.peg.2628 and 645462.11.peg.1088

72. 1-octadec-7-enoyl-sn-glycerol 3-phosphate O-acyltransferase (n-C18:1), EC 2.3.1.51
   1-octadec-11-enoyl-sn-glycerol 3-phosphate + cis-octadec-11-enoyl-[acyl-carrier protein] (n-C18:1) → acyl carrier protein + 1,2-dioctadec-11-enoyl-sn-glycerol 3-phosphate  (cytosol)
   Genes: 645462.11.peg.1847 or 645462.11.peg.1743

73. CDP-diacylglycerol synthetase (n-C18:1), EC 2.7.7.41
   proton + CTP + 1,2-dioctadec-11-enoyl-sn-glycerol 3-phosphate → Diphosphate + CDP-1,2-dioctadec-11-enoylglycerol  (cytosol)
   Genes: 645462.11.peg.2124

74. Phosphatidylglycerol synthase (n-C18:1), EC 2.7.8.5
   CDP-1,2-dioctadec-11-enoylglycerol + Glycerol 3-phosphate → proton + CMP + Phosphatidylglycerophosphate (dioctadec-11-enoyl, n-C18:1)  (cytosol)
   Genes: 645462.11.peg.1249

75. phosphatidylglycerol phosphate phosphatase (n-C18:1), EC 3.1.3.27
   Water + Phosphatidylglycerophosphate (dioctadec-11-enoyl, n-C18:1) → hydrogenphosphate + Phosphatidylglycerol (dioctadec-11-enoyl, n-C18:1)  (cytosol)
   Genes: 645462.11.peg.2687

76. Lysophospholipase L1 (2-acylglycerophosphotidate, n-C18:1)
   Water + 1-octadec-11-enoyl-sn-glycerol 3-phosphate → proton + octadecenoate (n-C18:1) + Glycerol 3-phosphate  (cytosol)
   Genes: 645462.11.peg.1580 or 645462.11.peg.1583

77. anteisopentadecanoyl-glycerol-3-phosphate O-acyltransferase
   proton + fa4coa,Anteiso-C15:0 CoA Anteisopentadecanoyl-CoA + Glycerol 3-phosphate → Coenzyme A + 1-anteisopentadecanoyl-sn-glycerol 3-phosphate (12-methyl-tetradecanoyl, anteiso-C15)  (cytosol)
   Genes: 645462.11.peg.2628 and 645462.11.peg.1088

78. anteisopentadecanoyl-1-acylglycerol-3-phosphate O-acyltransferase
   1-anteisopentadecanoyl-sn-glycerol 3-phosphate (12-methyl-tetradecanoyl, anteiso-C15) + fa4coa,Anteiso-C15:0 CoA Anteisopentadecanoyl-CoA → proton + Coenzyme A + 1,2-dianteisopentadecanoyl-sn-glycerol 3-phosphate (12-methyl-tetradecanoyl, anteiso-C15)  (cytosol)
   Genes: 645462.11.peg.1847 or 645462.11.peg.1743

79. anteisopentadecanoyl-phosphatidate cytidylyltransferase
   proton + 1,2-dianteisopentadecanoyl-sn-glycerol 3-phosphate (12-methyl-tetradecanoyl, anteiso-C15) + CTP → Diphosphate + CDP-1,2-dianteisopentadecanoylglycerol (12-methyl-tetradecanoyl, anteiso-C15)  (cytosol)
   Genes: 645462.11.peg.2124

80. anteisopentadecanoyl-CDPdiacylglycerolsn-glycerol-3-phosphate 3-phosphatidyltransferase
   CDP-1,2-dianteisopentadecanoylglycerol (12-methyl-tetradecanoyl, anteiso-C15) + Glycerol 3-phosphate → proton + CMP + Phosphatidylglycerophosphate (12-methyl-tetradecanoyl, anteiso-C15)  (cytosol)
   Genes: 645462.11.peg.1249

81. anteisopentadecanoyl-Phosphatidylglycerophosphate phosphohydrolase
   Water + Phosphatidylglycerophosphate (12-methyl-tetradecanoyl, anteiso-C15) → hydrogenphosphate + Phosphatidylglycerol (12-methyl-tetradecanoyl, anteiso-C15)  (cytosol)
   Genes: 645462.11.peg.2687

82. anteisoheptadecanoyl-glycerol-3-phosphate O-acyltransferase
   fa12coa,Anteiso-C17:0 CoA Anteisoheptadecanoyl-CoA + Glycerol 3-phosphate → Coenzyme A + 1-anteisoheptadecanoyl-sn-glycerol 3-phosphate (14-methyl-hexadecanoyl, anteiso-C17)  (cytosol)
   Genes: 645462.11.peg.2628 and 645462.11.peg.1088

83. anteisoheptadecanoyl-1-acylglycerol-3-phosphate O-acyltransferase
   1-anteisoheptadecanoyl-sn-glycerol 3-phosphate (14-methyl-hexadecanoyl, anteiso-C17) + fa12coa,Anteiso-C17:0 CoA Anteisoheptadecanoyl-CoA → Coenzyme A + 1,2-dianteisoheptadecanoyl-sn-glycerol 3-phosphate (14-methyl-hexadecanoyl, anteiso-C17)  (cytosol)
   Genes: 645462.11.peg.1847 or 645462.11.peg.1743

84. anteisoheptadecanoyl-phosphatidate cytidylyltransferase
   proton + 1,2-dianteisoheptadecanoyl-sn-glycerol 3-phosphate (14-methyl-hexadecanoyl, anteiso-C17) + CTP → Diphosphate + CDP-1,2-dianteisoheptadecanoylglycerol (14-methyl-hexadecanoyl, anteiso-C17)  (cytosol)
   Genes: 645462.11.peg.2124

85. anteisoheptadecanoyl-CDPdiacylglycerolsn-glycerol-3-phosphate 3-phosphatidyltransferase
   CDP-1,2-dianteisoheptadecanoylglycerol (14-methyl-hexadecanoyl, anteiso-C17) + Glycerol 3-phosphate → proton + CMP + Phosphatidylglycerophosphate (14-methyl-hexadecanoyl, anteiso-C17)  (cytosol)
   Genes: 645462.11.peg.1249

86. anteisoheptadecanoyl-Phosphatidylglycerophosphate phosphohydrolase
   Water + Phosphatidylglycerophosphate (14-methyl-hexadecanoyl, anteiso-C17) → hydrogenphosphate + Phosphatidylglycerol (14-methyl-hexadecanoyl, anteiso-C17)  (cytosol)
   Genes: 645462.11.peg.2687

87. anteisoheptadecanoyl-CDPdiacylglycerol-serine O-phosphatidyltransferase
   CDP-1,2-dianteisoheptadecanoylglycerol (14-methyl-hexadecanoyl, anteiso-C17) + L-serine → proton + CMP + Phosphatidylserine (14-methyl-hexadecanoyl, anteiso-C17)  (cytosol)

88. anteisoheptadecanoyl-phosphatidylserine decarboxylase
   proton + Phosphatidylserine (14-methyl-hexadecanoyl, anteiso-C17) → carbon dioxide + Phosphatidylethanolamine (14-methyl-hexadecanoyl, anteiso-C17)  (cytosol)

Subsystem: Glycerophospholipid metabolism